Cardiolipin Biosynthesis CL(i-14:0/18:0/18:2(9Z,11Z)/i-19:0) (PW326236)

Organism: Mus musculus
Category: Metabolic
Propagated by homology from PW241962

Summary
Cardiolipin (CL) is an important component of the inner mitochondrial membrane where it constitutes about 20% of the total lipid composition. It is essential for the optimal function of numerous enzymes that are involved in mitochondrial energy metabolism (Wikipedia). Cardiolipin biosynthesis occurs mainly in the mitochondria, but there also exists an alternative synthesis route for CDP-diacylglycerol that takes place in the endoplasmic reticulum. This second route may supplement this pathway. All membrane-localized enzymes are coloured dark green in the image. First, dihydroxyacetone phosphate (or glycerone phosphate) from glycolysis is used by the cytosolic enzyme glycerol-3-phosphate dehydrogenase [NAD(+)] to synthesize sn-glycerol 3-phosphate. Second, the mitochondrial outer membrane enzyme glycerol-3-phosphate acyltransferase esterifies an acyl-group to the sn-1 position of sn-glycerol 3-phosphate to form 1-acyl-sn-glycerol 3-phosphate (lysophosphatidic acid or LPA). Third, the enzyme 1-acyl-sn-glycerol-3-phosphate acyltransferase converts LPA into phosphatidic acid (PA or 1,2-diacyl-sn-glycerol 3-phosphate) by esterifying an acyl-group to the sn-2 position of the glycerol backbone. PA is then transferred to the inner mitochondrial membrane to continue cardiolipin synthesis. Fourth, magnesium-dependent phosphatidate cytidylyltransferase catalyzes the conversion of PA into CDP-diacylglycerol. Fifth, CDP-diacylglycerol--glycerol-3-phosphate 3-phosphatidyltransferase synthesizes phosphatidylglycerophosphate (PGP). Sixth, phosphatidylglycerophosphatase and protein-tyrosine phosphatase dephosphorylates PGP to form phosphatidylglycerol (PG). Last, cardiolipin synthase catalyzes the synthesis of cardiolipin by transferring a phosphatidyl group from a second CDP-diacylglycerol to PG. It requires a divalent metal cation cofactor.

Reactions among these elements
1. Dihydroxyacetone phosphate + NADH => Glycerol 3-phosphate + NAD; enzyme: Glycerol-3-phosphate dehydrogenase [NAD(+)], cytoplasmic (Gpd1)
2. Isotetradecanoyl-CoA + Glycerol 3-phosphate => Coenzyme A + LysoPA(i-14:0/0:0); enzyme: Glycerol-3-phosphate acyltransferase

Proteins
Glycerol-3-phosphate dehydrogenase [NAD(+)], cytoplasmic (Gpd1, P13707); Glycerol-3-phosphate dehydrogenase [NAD(+)], cytoplasmic (Gpd1, Q5DTS5); 1-Acyl-sn-glycerol-3-phosphate acyltransferase epsilon (Agpat5, Q9D1E8); 1-acyl-sn-glycerol-3-phosphate acyltransferase epsilon (Agpat5, Q8CGN6); Phosphatidate cytidylyltransferase 2 (Cds2, Q99L43); Phosphatidate cytidylyltransferase 2 (Cds2, Q6NSU1); CDP-diacylglycerol--glycerol-3-phosphate 3-phosphatidyltransferase, mitochondrial (Pgs1, Q8BHF7); CDP-diacylglycerol--glycerol-3-phosphate 3-phosphatidyltransferase, mitochondrial (Pgs1, Q8R4R7); Phosphatidylglycerophosphatase and protein-tyrosine phosphatase 1 (Ptpmt1, Q66GT5); Phosphatidylglycerophosphatase and protein-tyrosine phosphatase 1 (Ptpmt1, Q9D622); Glycerol-3-phosphate acyltransferase; Cardiolipin synthase

Genes in the diagram
Gpam, Crls1

Metabolites
CDP-DG(18:2(9Z,11Z)/i-19:0); Coenzyme A; Cytidine monophosphate; Cytidine triphosphate; Dihydroxyacetone phosphate; Glycerol 3-phosphate; Hydrogen Ion; Isotetradecanoyl-CoA; LysoPA(i-14:0/0:0); NAD; NADH; PG(16:0/16:0); Phosphate; Pyrophosphate; Stearoyl-CoA; Water